Oscillatoria-nigro-viridis (paromita98/RECONSTRUCTION-OF-GENOME-SCALE-METABOLIC-MODEL): ethylene biosynthesis III (microbes)
Organism: an organism or community that the file does not name
3 reactions and 1 gene.

1. Fe2+:NAD+ oxidoreductase (rxn00068_c0), EC 1.16.1.7
   NADH + 2 fe3 => H+ + NAD + 2 Fe2+  (cytosol)
   KEGG R00092; MetaNetX MNXR106384

2. Superoxide:superoxide oxidoreductase (rxn00206_c0), EC 1.15.1.1
   2 H+ + 2 O2- => H2O2 + O2  (cytosol)
   Genes: NC_019729_1_731513_730914

3. L-methionine:2-oxo-acid aminotransferase (rxn14382_c0), EC 2.6.1.88
   L-Methionine + 2-Oxo acid <=> H+ + 4-methylthio 2-oxobutyrate + L-Amino acid  (cytosol)
   KEGG R08618; MetaNetX MNXR112138